One subsystem of SRR22360817_bin.20 (ParkinsonLab/Chicken_microbiome), a genome-scale metabolic model of an organism or community that the file does not name: 5 reactions and 1 gene.

reaction | equation | compartment | EC | gene rule | PMID
alpha-D-Glucose 1-phosphate 1,6-phosphomutase | Glucose-1-phosphate <-> D-glucose-6-phosphate | cytosol | 5.4.2.2, 2.7.5.1 | k141_203670_14640_16037 | -
D-Ribose 1,5-phosphomutase | Ribose 1-phosphate <-> ribose-5-phosphate | cytosol | 5.4.2.2, 2.7.5.1 | k141_203670_14640_16037 | -
alpha-D-Hexose 1-phosphate 1,6-phosphomutase | alpha-D-Hexose 1-phosphate <-> alpha-D-Hexose 6-phosphate | cytosol | 5.4.2.2, 2.7.5.1 | k141_203670_14640_16037 | -
alpha-D-glucose 1,6-phosphomutase | Glucose-1-phosphate <-> beta-D-Glucose 6-phosphate | cytosol | 5.4.2.2, 2.7.5.1 | k141_203670_14640_16037 | -
D-Ribose 1,5-phosphomutase | Ribose 1-phosphate <-> alpha-D-Ribose 5-phosphate | cytosol | 5.4.2.2, 2.7.5.1 | k141_203670_14640_16037 | -

Subsystem: sucrose degradation IV (sucrose phosphorylase)